One subsystem of AGORA2 Escherichia coli E1520, a genome-scale metabolic model of Escherichia coli E1520, version 2.01: 4 reactions and 4 genes.

1. Dimethylallyltranstransferase, EC 2.5.1.1
   Dimethylallyl diphosphate + Isopentenyl diphosphate → Geranyl diphosphate + Diphosphate  (cytosol)
   Genes: ERCG_RS10125 and (WP_000347213.1 or ERCG_RS21535) and unknown genes

2. Geranyltranstransferase, EC 2.5.1.10
   Geranyl diphosphate + Isopentenyl diphosphate → Farnesyl diphosphate + Diphosphate  (cytosol)
   Genes: unknown genes and ERCG_RS10125 and (ERCG_RS21535 or WP_000347213.1)) or (ERCG_RS21535 or WP_000347213.1)

3. Farnesyltranstransferase, EC 2.5.1.29
   Farnesyl diphosphate + Isopentenyl diphosphate → 2-trans,6-trans,10-trans-geranylgeranyl diphosphate(3-) + Diphosphate  (cytosol)
   Genes: ERCG_RS10125

4. Farnesyltranstransferase (Trans, Trans, Cis-Geranylgeranyl Diphosphate-Generating), EC 2.5.1.-
   Farnesyl diphosphate + Isopentenyl diphosphate → Diphosphate + trans,trans,cis-Geranylgeranyl diphosphate  (cytosol)
   Genes: ERCG_RS04760

Genes: ERCG_RS10125, WP_000347213.1, ERCG_RS21535, ERCG_RS04760

Subsystem: Cholesterol metabolism